AGORA 1.03 Rhodococcus equi ATCC 33707: Peptide metabolism
Organism: Rhodococcus equi ATCC 33707
18 reactions and 7 genes.

reaction | equation | compartment | EC | gene rule | PMID
ALAASP1c: Hydrolysis of L-alanyl-L-aspartate | L-alanyl-L-aspartate + H2O ⇌ L-alanine + L-aspartate(1-) | cytosol | - | ((g.26854.CDS.52 or g.26854.CDS.2726 or g.26854.CDS.2571)) or ((g.26854.CDS.4299)) or ((g.26854.CDS.332)) or ((g.26854.CDS.578 or g.26854.CDS.3145)) | -
ALAGLN1c: Hydrolysis of L-alanyl-L-glutamine | L-alanyl-L-glutamine + H2O ⇌ L-alanine + L-glutamine | cytosol | - | ((g.26854.CDS.2571 or g.26854.CDS.2726 or g.26854.CDS.52)) or ((g.26854.CDS.4299)) or ((g.26854.CDS.332)) or ((g.26854.CDS.578 or g.26854.CDS.3145)) | -
ALAGLU1c: Hydrolysis of L-alanyl-L-glutamate | L-alanyl-L-glutamate + H2O ⇌ L-alanine + L-glutamate(1-) | cytosol | - | ((g.26854.CDS.52 or g.26854.CDS.2726 or g.26854.CDS.2571)) or ((g.26854.CDS.4299)) or ((g.26854.CDS.332)) or ((g.26854.CDS.578 or g.26854.CDS.3145)) | -
ALAGLY1c: Hydrolysis of L-alanylglycine | L-alanylglycine + H2O ⇌ L-alanine + Glycine | cytosol | - | ((g.26854.CDS.2726 or g.26854.CDS.2571 or g.26854.CDS.52)) or ((g.26854.CDS.4299)) or ((g.26854.CDS.332)) or ((g.26854.CDS.578 or g.26854.CDS.3145)) | -
ALAHIS1c: Hydrolysis of L-alanyl-L-histidine | L-alanyl-L-histidine + H2O ⇌ L-alanine + L-histidine | cytosol | - | ((g.26854.CDS.52 or g.26854.CDS.2726 or g.26854.CDS.2571)) or ((g.26854.CDS.4299)) or ((g.26854.CDS.332)) or ((g.26854.CDS.578 or g.26854.CDS.3145)) | -
ALALEU1c: Hydrolysis of L-alanyl-L-leucine | L-alanyl-L-leucine + H2O ⇌ L-alanine + L-leucine | cytosol | - | ((g.26854.CDS.52 or g.26854.CDS.2571 or g.26854.CDS.2726)) or ((g.26854.CDS.4299)) or ((g.26854.CDS.332)) or ((g.26854.CDS.3145 or g.26854.CDS.578)) | -
ALATHR1c: Hydrolysis of L-alanyl-L-threonine | L-alanyl-L-threonine + H2O ⇌ L-alanine + L-threonine | cytosol | - | ((g.26854.CDS.52 or g.26854.CDS.2571 or g.26854.CDS.2726)) or ((g.26854.CDS.4299)) or ((g.26854.CDS.332)) or ((g.26854.CDS.3145 or g.26854.CDS.578)) | -
METALA1c: Hydrolysis of L-methionyl-L-alanine | H2O + L-methionyl-L-alanine ⇌ L-alanine + L-methionine | cytosol | - | ((g.26854.CDS.52 or g.26854.CDS.2571 or g.26854.CDS.2726)) or ((g.26854.CDS.4299)) or ((g.26854.CDS.332)) or ((g.26854.CDS.3145 or g.26854.CDS.578)) | -
GLYMET1c: Hydrolysis of Glycyl-L-methionine | Glycyl-L-methionine + H2O ⇌ Glycine + L-methionine | cytosol | - | ((g.26854.CDS.52 or g.26854.CDS.2571 or g.26854.CDS.2726)) or ((g.26854.CDS.4299)) or ((g.26854.CDS.332)) or ((g.26854.CDS.3145 or g.26854.CDS.578)) | -
GLYASN1c: Hydrolysis of Glycyl-L-asparagine | Glycyl-L-asparagine + H2O ⇌ L-asparagine + Glycine | cytosol | - | ((g.26854.CDS.2726 or g.26854.CDS.2571 or g.26854.CDS.52)) or ((g.26854.CDS.4299)) or ((g.26854.CDS.332)) or ((g.26854.CDS.3145 or g.26854.CDS.578)) | -
GLYASP1c: Hydrolysis of Glycyl-L-aspartate | Glycyl-L-aspartate + H2O ⇌ L-aspartate(1-) + Glycine | cytosol | - | ((g.26854.CDS.2571 or g.26854.CDS.2726 or g.26854.CDS.52)) or ((g.26854.CDS.4299)) or ((g.26854.CDS.332)) or ((g.26854.CDS.578 or g.26854.CDS.3145)) | -
GLYGLN1c: Hydrolysis of Glycyl-L-glutamine | Glycyl-L-glutamine + H2O ⇌ L-glutamine + Glycine | cytosol | - | ((g.26854.CDS.52 or g.26854.CDS.2726 or g.26854.CDS.2571)) or ((g.26854.CDS.4299)) or ((g.26854.CDS.332)) or ((g.26854.CDS.3145 or g.26854.CDS.578)) | -
GLYGLU1c: Hydrolysis of Glycyl-L-glutamate | Glycyl-L-glutamate + H2O ⇌ L-glutamate(1-) + Glycine | cytosol | - | ((g.26854.CDS.52 or g.26854.CDS.2726 or g.26854.CDS.2571)) or ((g.26854.CDS.4299)) or ((g.26854.CDS.332)) or ((g.26854.CDS.578 or g.26854.CDS.3145)) | -
GLYLEUHYDROc: Hydrolysis of Glycylleucine | Glycylleucine + H2O ⇌ Glycine + L-leucine | cytosol | 3.4.11.2 | ((g.26854.CDS.52 or g.26854.CDS.2726 or g.26854.CDS.2571)) or ((g.26854.CDS.4299)) or ((g.26854.CDS.332)) or ((g.26854.CDS.578 or g.26854.CDS.3145)) | -
GLYPHEHYc: Hydrolysis of Glycylphenylalanine | Glycylphenylalanine + H2O ⇌ Glycine + L-phenylalanine | cytosol | 3.4.11.2, 3.4.13 | ((g.26854.CDS.2571 or g.26854.CDS.2726 or g.26854.CDS.52)) or ((g.26854.CDS.4299)) or ((g.26854.CDS.332)) or ((g.26854.CDS.3145 or g.26854.CDS.578)) | -
GLYPROPRO1c: Hydrolysis of Prolylglycine | Glycylproline + H2O ⇌ Glycine + L-proline | cytosol | 3.4.13.18 | ((g.26854.CDS.2571 or g.26854.CDS.2726 or g.26854.CDS.52)) or ((g.26854.CDS.4299)) or ((g.26854.CDS.332)) or ((g.26854.CDS.578 or g.26854.CDS.3145)) | -
GLYTYR1c: Hydrolysis of Glycyl-L-tyrosine | Glycyl-L-tyrosine + H2O ⇌ Glycine + L-tyrosine | cytosol | - | ((g.26854.CDS.52 or g.26854.CDS.2726 or g.26854.CDS.2571)) or ((g.26854.CDS.4299)) or ((g.26854.CDS.332)) or ((g.26854.CDS.3145 or g.26854.CDS.578)) | -
AMPTASEGC: Gly-Cys aminopeptidase | Gly-Cys + H2O → L-cysteine + Glycine | cytosol | - | ((g.26854.CDS.2571 or g.26854.CDS.2726 or g.26854.CDS.52)) or ((g.26854.CDS.4299)) or ((g.26854.CDS.332)) or ((g.26854.CDS.3145 or g.26854.CDS.578)) | -

Genes: g.26854.CDS.52, g.26854.CDS.2726, g.26854.CDS.2571, g.26854.CDS.4299, g.26854.CDS.332, g.26854.CDS.578, g.26854.CDS.3145